Pentose phosphate pathway in Ruminococcus flavefaciens ATCC 19208
Subsystem of AGORA2 Ruminococcus flavefaciens ATCC 19208, a genome-scale metabolic model of Ruminococcus flavefaciens ATCC 19208, version 2.01. It holds 10 reactions and 12 genes.

1. Phosphoribosylpyrophosphate Synthetase (PRPPS), EC 2.7.6.1
   ATP + alpha-D-Ribose 5-phosphate <=> AMP + H+ + 5-Phospho-alpha-D-ribose 1-diphosphate  (cytosol)
   Genes: g.210295.CDS.2665

2. D-Ribulokinase (RBK_D), EC 2.7.1.47
   ATP + D-ribulose => ADP + H+ + D-ribulose 5-phosphate(2-)  (cytosol)
   Genes: g.210295.CDS.2140

3. Ribulose 5-Phosphate 3-Epimerase (RPE), EC 5.1.3.1
   D-ribulose 5-phosphate(2-) <=> D-xylulose 5-phosphate(2-)  (cytosol)
   Genes: g.210295.CDS.1170 or g.210295.CDS.1646

4. Transketolase (TKT1), EC 2.2.1.1
   alpha-D-Ribose 5-phosphate + D-xylulose 5-phosphate(2-) <=> Glyceraldehyde 3-phosphate + Sedoheptulose 7-phosphate  (cytosol)
   Genes: g.210295.CDS.2676 or g.210295.CDS.2502

5. Transketolase (TKT2), EC 2.2.1.1
   D-Erythrose 4-phosphate + D-xylulose 5-phosphate(2-) <=> D-Fructose 6-phosphate + Glyceraldehyde 3-phosphate  (cytosol)
   Genes: g.210295.CDS.2676 or g.210295.CDS.2502

6. ATPSedoheptulose 7-phosphate 1-phosphotransferase (PFK_3), EC 2.7.1.11
   ATP + Sedoheptulose 7-phosphate => ADP + H+ + Sedoheptulose 1,7-bisphosphate  (cytosol)
   Genes: g.210295.CDS.1242 or g.210295.CDS.2577 or g.210295.CDS.1455

7. Sedoheptulose 1,7-bisphosphate D-glyceraldehyde-3-phosphate-lyase (FBA3), EC 4.1.2.13
   Sedoheptulose 1,7-bisphosphate <=> Dihydroxyacetone phosphate + D-Erythrose 4-phosphate  (cytosol)
   Genes: g.210295.CDS.1789

8. Ribose-5-Phosphate Isomerase (RPI), EC 5.3.1.6
   alpha-D-Ribose 5-phosphate <=> D-ribulose 5-phosphate(2-)  (cytosol)
   Genes: g.210295.CDS.415

9. L-ribulokinase (L-ribulose) (RBK_L1), EC 2.7.1.16
   ATP + L-Ribulose => ADP + H+ + L-Ribulose 5-phosphate  (cytosol)
   Genes: g.210295.CDS.2140

10. Xylulokinase (XYLK), EC 2.7.1.17
   ATP + D-xylulose => ADP + H+ + D-xylulose 5-phosphate(2-)  (cytosol)
   Genes: g.210295.CDS.1125